Pathway: Nitrogen cycle - Rhodoferax sp. GW822-FHT02A01
KEGG pathway rhog01310
Organism: Rhodoferax sp. GW822-FHT02A01 (Prokaryotes > Bacteria > Betaproteobacteria > Rhodoferax)
Projected from a reference pathway through KEGG orthologs, so not all of it need apply to this organism.
Only part of this genome's gene assignments is listed here.
Class: Pathway map

This map is essentially the same as map00910 Nitrogen metabolism, but an emphasis here is how chemical compounds are transformed as a biogeochemical cycle and how different microorganisms are involved in specific transformation processes represented by KEGG module M numbers. They include: nitrogen fixation of converting atmospheric nitrogen to ammonia by diazotrophs, such as Rhizobium and Klebsiella, nitrification or oxidation of ammonia to nitrite and nitrate by denitrifying bacteria, such as Nitrosospira, denitrification or reduction of nitrate ultimately to molecular nitrogen by denitrifying bacteria, such as Pseudomonas, dissimilatory nitrate reduction from nitrate to ammonia by many bacteria including Enterobacteria, and annamox or anaerobic ammonium oxidation for conversion of nitrite and ammonium ion directly to molecular nitrogen by certain Planctomycetota. In the nitrogen cycle, eukaryotes are involved only in the energy-consuming assimilatory nitrate reduction. More details of organism groups responsible for each transformation step can be viewed from Taxonomy mapping.

Reactions:
Nitrogen => Ammonia. 16 ATP + Nitrogen + 8 Reduced ferredoxin + 8 H+ + 16 H2O <=> 16 Orthophosphate + 16 ADP + 8 Oxidized ferredoxin + 2 Ammonia + Hydrogen (R05185, EC 1.18.6.1). Catalysed by nitrogenase molybdenum-iron protein alpha chain: nifD (AAGF34_03295); nitrogenase iron protein NifH: nifH (AAGF34_03300), nifH (AAGF34_20785).
Nitrite => Ammonia. Ammonia + 3 NAD+ + 2 H2O <=> Nitrite + 3 NADH + 3 H+ (R00787, EC 1.7.1.4). Catalysed by nitrite reductase [NAD(P)H] large subunit: nirB (AAGF34_03180).

Modules complete in this genome:
Assimilatory nitrate reduction, nitrate => ammonia (M00531)
